Nucleotides and nucleic acids in Limosilactobacillus reuteri
Subsystem of Lreu_ca_gp_standardlized (Lactobacillus_reuteri_MM41A_GEM), a genome-scale metabolic model of Limosilactobacillus reuteri. It holds 9 reactions and 6 genes.
The model file names no subsystems; reactions are grouped by the subsystem or pathway that their identifiers have in BiGG, VMH, KEGG or MetaCyc, so a group may be only a fragment of its pathway.

1. Deoxycytidine kinase, EC 2.7.1.145, 2.7.1.213, 2.7.1.74
   ATP + Deoxycytidine => ADP + DCMP + H+  (cytosol)
   Genes: G_MBLCLPDI_01425

2. NAD kinase  GTP, EC 2.7.1.23
   GTP + NAD+ => GDP + H+ + NADP+  (cytosol)
   Genes: G_MBLCLPDI_00649

3. NAD kinase  dATP, EC 2.7.1.23
   DATP + NAD+ => DADP + H+ + NADP+  (cytosol)
   Genes: G_MBLCLPDI_00649

4. NAD kinase  dGTP, EC 2.7.1.23
   DGTP + NAD+ => DGDP + H+ + NADP+  (cytosol)
   Genes: G_MBLCLPDI_00649

5. NAD kinase  dCTP, EC 2.7.1.23
   DCTP + NAD+ => DCDP + H+ + NADP+  (cytosol)
   Genes: G_MBLCLPDI_00649

6. NAD kinase  dTTP, EC 2.7.1.23
   DTTP + NAD+ => DTDP + H+ + NADP+  (cytosol)
   Genes: G_MBLCLPDI_00649

7. Phosphoribosylformylglycinamidine synthase, EC 6.3.5.3
   ATP + N2-Formyl-N1-(5-phospho-D-ribosyl)glycinamide + L-Glutamine + H2O => ADP + 2-(Formamido)-N1-(5-phospho-D-ribosyl)acetamidine + L-Glutamate + 2 H+ + Phosphate  (cytosol)
   Genes: G_MBLCLPDI_00144 and G_MBLCLPDI_00145 and G_MBLCLPDI_00146

8. Phosphoribosylaminoimidazole synthetase, EC 6.3.3.1
   ATP + 2-(Formamido)-N1-(5-phospho-D-ribosyl)acetamidine => ADP + 5-amino-1-(5-phospho-D-ribosyl)imidazole + H+ + Phosphate  (cytosol)
   Genes: G_MBLCLPDI_00148

9. Uricase, EC 1.7.3.3
   2 H2O + O2 + Urate => Allantoin + CO2 + Hydrogen peroxide  (cytosol)